# Terpenoid backbone biosynthesis - Edwardsiella sp. EA181011
KEGG pathway edw00900
Organism: Edwardsiella sp. EA181011 (Prokaryotes > Bacteria > Enterobacteria > Edwardsiella)
Genes are placed on KEGG's reference pathway by orthology. The organism may not use every step.
Only part of this genome's gene assignments is listed here.
Class: Metabolism > Metabolism of terpenoids and polyketides

C5 isoprenoid biosynthesis, non-mevalonate pathway (module M00096, partly present):
(1) D-Glyceraldehyde 3-phosphate + Pyruvate <=> 1-Deoxy-D-xylulose 5-phosphate. Pyruvate + D-Glyceraldehyde 3-phosphate <=> 1-Deoxy-D-xylulose 5-phosphate + CO2 (R05636, EC 2.2.1.7). Catalysed by 1-deoxy-D-xylulose-5-phosphate synthase: QY76_15345.
(2) 1-Deoxy-D-xylulose 5-phosphate => 2-C-Methyl-D-erythritol 4-phosphate. 2-C-Methyl-D-erythritol 4-phosphate + NADP+ <=> 1-Deoxy-D-xylulose 5-phosphate + NADPH + H+ (R05688, EC 1.1.1.267). Catalysed by 1-deoxy-D-xylulose-5-phosphate reductoisomerase: QY76_16620.
(3) 2-C-Methyl-D-erythritol 4-phosphate => 4-(Cytidine 5'-diphospho)-2-C-methyl-D-erythritol. 2-C-Methyl-D-erythritol 4-phosphate + CTP <=> 4-(Cytidine 5'-diphospho)-2-C-methyl-D-erythritol + Diphosphate (R05633, EC 2.7.7.60). Catalysed by 2-C-methyl-D-erythritol 4-phosphate cytidylyltransferase: QY76_05915.
(4) 4-(Cytidine 5'-diphospho)-2-C-methyl-D-erythritol => 2-Phospho-4-(cytidine 5'-diphospho)-2-C-methyl-D-erythritol. 4-(Cytidine 5'-diphospho)-2-C-methyl-D-erythritol + ATP <=> 2-Phospho-4-(cytidine 5'-diphospho)-2-C-methyl-D-erythritol + ADP (R05634, EC 2.7.1.148). Catalysed by 4-diphosphocytidyl-2-C-methyl-D-erythritol kinase: QY76_12945.
(5) 2-Phospho-4-(cytidine 5'-diphospho)-2-C-methyl-D-erythritol => 2-C-Methyl-D-erythritol 2,4-cyclodiphosphate. 2-Phospho-4-(cytidine 5'-diphospho)-2-C-methyl-D-erythritol <=> 2-C-Methyl-D-erythritol 2,4-cyclodiphosphate + CMP (R05637, EC 4.6.1.12). Catalysed by 2-C-methyl-D-erythritol 2,4-cyclodiphosphate synthase: ispF (QY76_05920).
(6) 2-C-Methyl-D-erythritol 2,4-cyclodiphosphate => 1-Hydroxy-2-methyl-2-butenyl 4-diphosphate. 2-C-Methyl-D-erythritol 2,4-cyclodiphosphate + 2 Reduced ferredoxin <=> 1-Hydroxy-2-methyl-2-butenyl 4-diphosphate + H2O + 2 Oxidized ferredoxin (R08689, EC 1.17.7.1). Catalysed by (E)-4-hydroxy-3-methylbut-2-enyl-diphosphate synthase: QY76_06335. Alternatively: 1-Hydroxy-2-methyl-2-butenyl 4-diphosphate + H2O + Oxidized flavodoxin <=> 2-C-Methyl-D-erythritol 2,4-cyclodiphosphate + Reduced flavodoxin (R10859, EC 1.17.7.3). Catalysed by (E)-4-hydroxy-3-methylbut-2-enyl-diphosphate synthase: QY76_06335.
(7) 1-Hydroxy-2-methyl-2-butenyl 4-diphosphate => Isopentenyl diphosphate. 1-Hydroxy-2-methyl-2-butenyl 4-diphosphate + 2 Reduced ferredoxin + 2 H+ <=> Isopentenyl diphosphate + 2 Oxidized ferredoxin + H2O (R05884, EC 1.17.7.4). Catalysed by 4-hydroxy-3-methylbut-2-en-1-yl diphosphate reductase: ispH (QY76_17345).
(8) Isopentenyl diphosphate <=> Dimethylallyl diphosphate. Reaction R01123.

C10-C20 isoprenoid biosynthesis, bacteria (module M00364, partly present):
(1) Dimethylallyl diphosphate + Isopentenyl diphosphate => Geranyl diphosphate. Dimethylallyl diphosphate + Isopentenyl diphosphate <=> Diphosphate + Geranyl diphosphate (R01658, EC 2.5.1.1). Catalysed by farnesyl diphosphate synthase: QY76_15340.
(2) Geranyl diphosphate + Isopentenyl diphosphate => trans,trans-Farnesyl diphosphate. Geranyl diphosphate + Isopentenyl diphosphate <=> Diphosphate + trans,trans-Farnesyl diphosphate (R02003, EC 2.5.1.10). Catalysed by farnesyl diphosphate synthase: QY76_15340.
(3) trans,trans-Farnesyl diphosphate + Isopentenyl diphosphate => Geranylgeranyl diphosphate. Reaction R02061.

Further reactions:
- Acetyl-CoA <=> Acetoacetyl-CoA. 2 Acetyl-CoA <=> CoA + Acetoacetyl-CoA (R00238, EC 2.3.1.9). Catalysed by acetyl-CoA C-acetyltransferase: QY76_10190.
- trans-Anhydromevalonate 5-phosphate => Isopentenyl phosphate. trans-Anhydromevalonate 5-phosphate <=> Isopentenyl phosphate + CO2 (R12895, EC 4.1.1.126). Catalysed by flavin prenyltransferase: QY76_08320.
- 1-Hydroxy-2-methyl-2-butenyl 4-diphosphate => Dimethylallyl diphosphate. Dimethylallyl diphosphate + 2 Oxidized ferredoxin + H2O <=> 1-Hydroxy-2-methyl-2-butenyl 4-diphosphate + 2 Reduced ferredoxin + 2 H+ (R08210, EC 1.17.7.4). Catalysed by 4-hydroxy-3-methylbut-2-en-1-yl diphosphate reductase: ispH.
- trans,trans-Farnesyl diphosphate => di-trans,poly-cis-Undecaprenyl diphosphate. trans,trans-Farnesyl diphosphate + 8 Isopentenyl diphosphate <=> di-trans,poly-cis-Undecaprenyl diphosphate + 8 Diphosphate (R06447, EC 2.5.1.31). Catalysed by undecaprenyl diphosphate synthase: QY76_16615.
- trans,trans-Farnesyl diphosphate => all-trans-Octaprenyl diphosphate. trans,trans-Farnesyl diphosphate + 5 Isopentenyl diphosphate <=> all-trans-Octaprenyl diphosphate + 5 Diphosphate (R09248, EC 2.5.1.90). Catalysed by octaprenyl-diphosphate synthase: QY76_00960.
